AGORA2 Pseudomonas aeruginosa AH16: CoA synthesis
Organism: Pseudomonas aeruginosa AH16
13 reactions and 13 genes.
Reactions are grouped by the subsystem they have in other AGORA2 strains.

- ATP + pantetheine <=> ADP + H+ + Pantetheine 4-phosphate in the cytoplasm. ATP:Pantothenate 4-Phosphotransferase (EC 2.7.1.33), encoded by 1208103.3.6344_9.peg.
- ATP + H+ + Pantetheine 4-phosphate => Dephospho-CoA + Diphosphate in the cytoplasm. Phosphopantetheine Adenylyltransferase (Ec 2.7.7.3), encoded by 1208103.3.2421_15.peg.
- ATP + Dephospho-CoA => ADP + CoA + H+ in the cytoplasm. Dephospho Coenzyme A Kinase (EC 2.7.1.24), encoded by 1208103.3.6144_12.peg.
- 2-Dehydropantoate <=> 3-methyl-2-oxobutanoate + formaldehyde in the cytoplasm. 2 dehydropantoate formaldehyde lyase 3 methyl 2 oxobutanoate forming, encoded by B223_RS0117965.
- 3-methyl-2-oxobutanoate + H2O + 5,10-Methylenetetrahydrofolate => 2-Dehydropantoate + 5,6,7,8-Tetrahydrofolate in the cytoplasm. 3-methyl-2-oxobutanoate hydroxymethyltransferase (EC 2.1.2.11), encoded by 1208103.3.3312.peg or 1208103.3.4279.peg.
- 2-Dehydropantoate + H+ + NADPH => NADP+ + (R)-Pantoate in the cytoplasm. 2-dehydropantoate 2-reductase (EC 1.1.1.169), encoded by 1208103.3.2826.peg or 1208103.3.3108.peg.
- beta-alanine + ATP + (R)-Pantoate => AMP + H+ + (R)-Pantothenate + Diphosphate in the cytoplasm. pantothenate synthase (EC 6.3.2.1), encoded by 1208103.3.3313.peg.
- ATP + (R)-Pantothenate => D-4-Phosphopantothenate + ADP + H+ in the cytoplasm. Pantothenate Kinase (EC 2.7.1.33), encoded by 1208103.3.6344_9.peg.
- D-4-Phosphopantothenate + ATP + L-cysteine => N-((R)-4-Phosphopantothenoyl)-L-cysteine + AMP + H+ + Diphosphate in the cytoplasm. Phosphopantothenate-Cysteine Ligase (EC 6.3.2.-, 6.3.2.5), encoded by B223_RS0102120.
- N-((R)-4-Phosphopantothenoyl)-L-cysteine + H+ => CO2 + Pantetheine 4-phosphate in the cytoplasm. Phosphopantothenoylcysteine Decarboxylase (EC 4.1.1.36), encoded by 1208103.3.428.peg.
- D-4-Phosphopantothenate + CTP + L-cysteine => N-((R)-4-Phosphopantothenoyl)-L-cysteine + CMP + H+ + Diphosphate in the cytoplasm. (R)-4-Phosphopantothenate:L-Cysteine Ligase Ec:6.3.2.5, encoded by 1208103.3.428.peg.
- apoprotein + CoA => acyl carrier protein + H+ + adenosine 3,5-bismonophosphate(4-) in the cytoplasm. acyl-carrier protein synthase (EC 2.7.8.7), encoded by B223_RS0123865.
- acyl carrier protein + H2O => apoprotein + H+ + Pantetheine 4-phosphate in the cytoplasm. [acyl-carrier-protein] phosphodiesterase (EC 3.1.4.14), encoded by B223_RS0115880.